Homologous recombination - Mycobacterium leprae Br4923
KEGG pathway mlb03440
Organism: Mycobacterium leprae Br4923 (Prokaryotes > Bacteria > Actinomycetota > Mycobacterium)
Derived from the reference map by orthology, which does not show that the pathway is active here.
Only part of this genome's gene assignments is listed here.
Class: Genetic Information Processing > Replication and repair

[Genes]
  gpsI (MLBr00854): polyribonucleotide nucleotidyltransferase [K00962; EC 2.7.7.8]
  ruvC (MLBr00481): crossover junction endodeoxyribonuclease RuvC [K01159; EC 3.1.21.10]
  dnaB (MLBr02680): replicative DNA helicase [K02314; EC 5.6.2.3]
  dnaG (MLBr00833): DNA primase [K02316; EC 2.7.7.101]
  polA (MLBr01381): DNA polymerase I [K02335; EC 2.7.7.7]
  dnaE (MLBr01207): DNA polymerase III subunit alpha [K02337; EC 2.7.7.7]
  dnaN (MLBr00002): DNA polymerase III subunit beta [K02338; EC 2.7.7.7]
  MLBr00603: DNA polymerase III subunit delta [K02340; EC 2.7.7.7]
  MLBr00202: DNA polymerase III subunit delta' [K02341; EC 2.7.7.7]
  dnaZX (MLBr02335): DNA polymerase III subunit gamma/tau [K02343; EC 2.7.7.7]
  ssb (MLBr02684): single-strand DNA-binding protein [K03111]
  ruvA (MLBr00482): holliday junction DNA helicase RuvA [K03550]
  ruvB (MLBr00483): holliday junction DNA helicase RuvB [K03551; EC 5.6.2.4]
  recA (MLBr00987): recombination protein RecA [K03553]
  recX (MLBr00988): regulatory protein [K03565]
  MLBr00633: DNA repair protein RecO (recombination protein O) [K03584]
  recF (MLBr00003): DNA replication and repair protein RecF [K03629]
  recN (MLBr01360): DNA repair protein RecN (Recombination protein N) [K03631]
  recG (MLBr01671): ATP-dependent DNA helicase RecG [K03655; EC 5.6.2.4]
  uvrD (MLBr00153): ATP-dependent DNA helicase UvrD/PcrA/SRS2 [K03657; EC 5.6.2.4]
  uvrD2 (MLBr00637): ATP-dependent DNA helicase UvrD/PcrA/SRS2 [K03657; EC 5.6.2.4]
  priA (MLBr00548): primosomal protein N' (replication factor Y) (superfamily II helicase) [K04066; EC 5.6.2.4]
  recR (MLBr02329): recombination protein RecR [K06187]
